alpha-Linolenic acid metabolism in Corynebacterium diphtheriae (strain HC04)
Subsystem of Path2Models BMID000000141756, a genome-scale metabolic model of Corynebacterium diphtheriae (strain HC04). It holds 4 reactions and 3 genes.
The model assigns no subsystems; reactions are grouped by the KEGG pathway of their KEGG reaction, so a group may be only a fragment of its pathway. Arrows are two-way because the pipeline did not curate directions.

1. R07897 (MNXR17656_i), EC 4.2.1.17, 4.2.1.74
   H2O + OPC4-trans-2-enoyl-CoA <-> OPC4-3-hydroxyacyl-CoA  (intracellular)
   Genes: MetaCyc_GHZI_739_MONOMER or MetaCyc_GHZI_828_MONOMER

2. R07889 (MNXR17648_i), EC 4.2.1.17, 4.2.1.74
   H2O + OPC8-trans-2-enoyl-CoA <-> OPC8-3-hydroxyacyl-CoA  (intracellular)
   Genes: MetaCyc_GHZI_739_MONOMER or MetaCyc_GHZI_828_MONOMER

3. R07893 (MNXR17652_i), EC 4.2.1.17, 4.2.1.74
   H2O + OPC6-trans-2-enoyl-CoA <-> OPC6-3-hydroxyacyl-CoA  (intracellular)
   Genes: MetaCyc_GHZI_739_MONOMER or MetaCyc_GHZI_828_MONOMER

4. R07902 (MNXR60559_i), EC 3.1.2.20, 3.2.1.-
   H2O + jasmonoyl-CoA <-> H(+) + CoA + (+)-7-iso-jasmonate  (intracellular)
   Genes: MetaCyc_GHZI_1319_MONOMER